Pathway: Carbon metabolism - Bos taurus (cow)
KEGG pathway bta01200
Organism: Bos taurus (cow) (Eukaryotes > Animals > Mammals > Artiodactyla)
Projected from a reference pathway through KEGG orthologs, so not all of it need apply to this organism.
Class: Pathway map

Carbon metabolism is the most basic aspect of life. This map presents an overall view of central carbon metabolism, where the number of carbons is shown for each compound denoted by a circle, excluding a cofactor (CoA, CoM, THF, or THMPT) that is replaced by an asterisk. The map contains carbon utilization pathways of glycolysis (map00010), pentose phosphate pathway (map00030), and citrate cycle (map00020), and six known carbon fixation pathways (map00710 and map00720) as well as some pathways of methane metabolism (map00680). The six carbon fixation pathways are: (1) reductive pentose phosphate cycle (Calvin cycle) in plants and cyanobacteria that perform oxygenic photosynthesis, (2) reductive citrate cycle in photosynthetic green sulfur bacteria and some chemolithoautotrophs, (3) 3-hydroxypropionate bi-cycle in photosynthetic green nonsulfur bacteria, two variants of 4-hydroxybutyrate pathways in Crenarchaeota called (4) hydroxypropionate-hydroxybutyrate cycle and (5) dicarboxylate-hydroxybutyrate cycle, and (6) reductive acetyl-CoA pathway in methanogenic bacteria.

Pentose phosphate pathway (Pentose phosphate cycle) (module M00004, complete in this genome)
Step 1: beta-D-Glucose 6-phosphate => D-Glucono-1,5-lactone 6-phosphate. beta-D-Glucose 6-phosphate + NADP+ <=> D-Glucono-1,5-lactone 6-phosphate + NADPH + H+ (R02736, EC 1.1.1.363, 1.1.1.49). Catalysed by glucose-6-phosphate 1-dehydrogenase: G6PD (281179). Alternatively: beta-D-Glucose 6-phosphate + NAD+ <=> D-Glucono-1,5-lactone 6-phosphate + NADH + H+ (R10907, EC 1.1.1.363). Catalysed by glucose-6-phosphate 1-dehydrogenase: G6PD.
Step 2: D-Glucono-1,5-lactone 6-phosphate => 6-Phospho-D-gluconate. D-Glucono-1,5-lactone 6-phosphate + H2O <=> 6-Phospho-D-gluconate (R02035, EC 3.1.1.31). Catalysed by 6-phosphogluconolactonase: PGLS (616120).
Step 3: 6-Phospho-D-gluconate => D-Ribulose 5-phosphate. 6-Phospho-D-gluconate + NADP+ <=> D-Ribulose 5-phosphate + CO2 + NADPH + H+ (R01528, EC 1.1.1.44). Catalysed by 6-phosphogluconate dehydrogenase: PGD (514939). Alternatively: 6-Phospho-D-gluconate + NAD+ <=> D-Ribulose 5-phosphate + CO2 + NADH + H+ (R10221, EC 1.1.1.343). Catalysed by 6-phosphogluconate dehydrogenase: PGD.
Step 4: D-Ribulose 5-phosphate <=> D-Xylulose 5-phosphate (R01529, EC 5.1.3.1). Catalysed by ribulose-phosphate 3-epimerase: RPE (533764).
Step 5: From the product of step 3: D-Ribulose 5-phosphate <=> D-Ribose 5-phosphate. D-Ribose 5-phosphate <=> D-Ribulose 5-phosphate (R01056, EC 5.3.1.6). Catalysed by ribose 5-phosphate isomerase A: RPIA (613376).
Step 6: D-Ribose 5-phosphate + D-Xylulose 5-phosphate <=> Sedoheptulose 7-phosphate + D-Glyceraldehyde 3-phosphate. Sedoheptulose 7-phosphate + D-Glyceraldehyde 3-phosphate <=> D-Ribose 5-phosphate + D-Xylulose 5-phosphate (R01641, EC 2.2.1.1). Catalysed by transketolase: TKT (445425), TKTL1 (507517), TKTL2 (509186).
Step 7: Sedoheptulose 7-phosphate + D-Glyceraldehyde 3-phosphate <=> D-Erythrose 4-phosphate + D-Fructose 6-phosphate (R08575, EC 2.2.1.2). Catalysed by transaldolase: TALDO1 (513453).
Step 8: D-Erythrose 4-phosphate + D-Xylulose 5-phosphate <=> D-Fructose 6-phosphate + D-Glyceraldehyde 3-phosphate. D-Fructose 6-phosphate + D-Glyceraldehyde 3-phosphate <=> D-Erythrose 4-phosphate + D-Xylulose 5-phosphate (R01067, EC 2.2.1.1). Catalysed by transketolase: TKT, TKTL1, TKTL2.
Step 9: D-Fructose 6-phosphate <=> alpha-D-Glucose 6-phosphate. alpha-D-Glucose 6-phosphate <=> D-Fructose 6-phosphate (R13199, EC 5.3.1.9). Catalysed by glucose-6-phosphate isomerase: GPI (280808).
Step 10: alpha-D-Glucose 6-phosphate <=> beta-D-Glucose 6-phosphate (R02739, EC 5.3.1.9). Catalysed by glucose-6-phosphate isomerase: GPI.

Glycolysis (Embden-Meyerhof pathway), glucose => pyruvate (module M00001, complete in this genome)
Step 1: alpha-D-Glucose => alpha-D-Glucose 6-phosphate. ATP + alpha-D-Glucose <=> ADP + alpha-D-Glucose 6-phosphate (R01786, EC 2.7.1.1, 2.7.1.2). Catalysed by hexokinase: HK1 (280817), HK3 (510616), HKDC1 (614824), HK2 (788926); glucokinase: GCK (616576). Alternatively: alpha-D-Glucose + ADP <=> alpha-D-Glucose 6-phosphate + AMP (R09085, EC 2.7.1.147). Catalysed by ADP-dependent glucokinase: ADPGK (518158).
Step 2: alpha-D-Glucose 6-phosphate <=> D-Fructose 6-phosphate. Reaction R13199 (GPI), as in step 9 of module M00004.
Step 3: D-Fructose 6-phosphate => D-Fructose 1,6-bisphosphate. ATP + D-Fructose 6-phosphate <=> ADP + D-Fructose 1,6-bisphosphate (R00756, EC 2.7.1.11). Catalysed by 6-phosphofructokinase 1: PFKM (506544), PFKP (507119), PFKL (508683).
Step 4: D-Fructose 1,6-bisphosphate <=> Glycerone phosphate + D-Glyceraldehyde 3-phosphate (R01068, EC 4.1.2.13). Catalysed by fructose-bisphosphate aldolase, class I: ALDOC (504584), ALDOA (509566), ALDOB (515263).
Step 5: Glycerone phosphate <=> D-Glyceraldehyde 3-phosphate. D-Glyceraldehyde 3-phosphate <=> Glycerone phosphate (R01015, EC 5.3.1.1). Catalysed by triosephosphate isomerase (TIM): TPI1 (281543).
Step 6: D-Glyceraldehyde 3-phosphate <=> 3-Phospho-D-glyceroyl phosphate. D-Glyceraldehyde 3-phosphate + Orthophosphate + NAD+ <=> 3-Phospho-D-glyceroyl phosphate + NADH + H+ (R01061, EC 1.2.1.12). Catalysed by glyceraldehyde 3-phosphate dehydrogenase (phosphorylating): GAPDH (281181), 616200.
Step 7: 3-Phospho-D-glyceroyl phosphate <=> 3-Phospho-D-glycerate. ATP + 3-Phospho-D-glycerate <=> ADP + 3-Phospho-D-glyceroyl phosphate (R01512, EC 2.7.2.3). Catalysed by phosphoglycerate kinase: PGK1 (507476), PGK2 (538592).
Step 8: 3-Phospho-D-glycerate <=> 2-Phospho-D-glycerate. 2-Phospho-D-glycerate <=> 3-Phospho-D-glycerate (R01518, EC 5.4.2.11). Catalysed by 2,3-bisphosphoglycerate-dependent phosphoglycerate mutase: PGAM1 (404148), PGAM2 (515067).
Step 9: 2-Phospho-D-glycerate <=> Phosphoenolpyruvate. 2-Phospho-D-glycerate <=> Phosphoenolpyruvate + H2O (R00658, EC 4.2.1.11). Catalysed by enolase 1/2/3: ENO1 (281141), ENO2 (526006), ENO3 (540303); enolase 4: ENO4 (767880).
Step 10: Phosphoenolpyruvate => Pyruvate. ATP + Pyruvate <=> ADP + Phosphoenolpyruvate (R00200, EC 2.7.1.40). Catalysed by pyruvate kinase: PKM (512571); pyruvate kinase isozymes R/L: PKLR (539579).

Citrate cycle (TCA cycle, Krebs cycle) (module M00009, complete in this genome)
Step 1: Acetyl-CoA + Oxaloacetate <=> Citrate. Citrate + CoA <=> Acetyl-CoA + H2O + Oxaloacetate (R00351, EC 2.3.3.1). Catalysed by citrate synthase: CS (280682).
Step 2: Citrate => Isocitrate. Citrate <=> cis-Aconitate + H2O (R01325, EC 4.2.1.3). Catalysed by aconitate hydratase: ACO2 (280976), ACO1 (512995). Then: Isocitrate <=> cis-Aconitate + H2O (R01900, EC 4.2.1.3). Catalysed by aconitate hydratase: ACO2, ACO1. Alternatively: Citrate <=> Isocitrate (R01324, EC 4.2.1.3). Catalysed by aconitate hydratase: ACO2, ACO1.
Step 3: Isocitrate => 2-Oxoglutarate. Isocitrate + NADP+ <=> Oxalosuccinate + NADPH + H+ (R01899, EC 1.1.1.42). Catalysed by isocitrate dehydrogenase: IDH1 (281235), IDH2 (327669). Then: Oxalosuccinate <=> 2-Oxoglutarate + CO2 (R00268, EC 1.1.1.42). Catalysed by isocitrate dehydrogenase: IDH1, IDH2. Alternatively: Isocitrate + NADP+ <=> 2-Oxoglutarate + CO2 + NADPH + H+ (R00267, EC 1.1.1.42). Catalysed by isocitrate dehydrogenase: IDH1, IDH2. Alternatively: Isocitrate + NAD+ <=> 2-Oxoglutarate + CO2 + NADH + H+ (R00709, EC 1.1.1.41). Catalysed by isocitrate dehydrogenase (NAD+): IDH3A (282446), IDH3B (613338), IDH3G (614145).
Step 4: 2-Oxoglutarate + Enzyme N6-(lipoyl)lysine => [Dihydrolipoyllysine-residue succinyltransferase] S-succinyldihydrolipoyllysine. 2-Oxoglutarate + Thiamin diphosphate <=> 3-Carboxy-1-hydroxypropyl-ThPP + CO2 (R00621, EC 1.2.4.2). Catalysed by 2-oxoglutarate dehydrogenase E1 component: 132342072, OGDHL (531398), OGDH (534599). Then: 3-Carboxy-1-hydroxypropyl-ThPP + Enzyme N6-(lipoyl)lysine <=> [Dihydrolipoyllysine-residue succinyltransferase] S-succinyldihydrolipoyllysine + Thiamin diphosphate (R03316, EC 1.2.4.2). Catalysed by 2-oxoglutarate dehydrogenase E1 component: 132342072, OGDHL, OGDH. Alternatively: 2-Oxoglutarate + Enzyme N6-(lipoyl)lysine <=> [Dihydrolipoyllysine-residue succinyltransferase] S-succinyldihydrolipoyllysine + CO2 (R01700, EC 1.2.4.2). Catalysed by 2-oxoglutarate dehydrogenase E1 component: 132342072, OGDHL, OGDH.
Step 5: [Dihydrolipoyllysine-residue succinyltransferase] S-succinyldihydrolipoyllysine => Succinyl-CoA + Enzyme N6-(dihydrolipoyl)lysine. Succinyl-CoA + Enzyme N6-(dihydrolipoyl)lysine <=> CoA + [Dihydrolipoyllysine-residue succinyltransferase] S-succinyldihydrolipoyllysine (R02570, EC 2.3.1.61). Catalysed by 2-oxoglutarate dehydrogenase E2 component (dihydrolipoamide succinyltransferase): DLST (506888).
Step 6: Enzyme N6-(dihydrolipoyl)lysine => Enzyme N6-(lipoyl)lysine. Enzyme N6-(dihydrolipoyl)lysine + NAD+ <=> Enzyme N6-(lipoyl)lysine + NADH + H+ (R07618, EC 1.8.1.4). Catalysed by dihydrolipoyl dehydrogenase: DLD (533910).
Step 7: Succinyl-CoA <=> Succinate. GTP + Succinate + CoA <=> GDP + Orthophosphate + Succinyl-CoA (R00432, EC 6.2.1.4). Catalysed by succinyl-CoA synthetase alpha subunit: SUCLG1 (509983); succinyl-CoA synthetase beta subunit: SUCLA2 (511090), SUCLG2 (537713). Alternatively: ITP + Succinate + CoA <=> IDP + Orthophosphate + Succinyl-CoA (R00727, EC 6.2.1.4). Catalysed by succinyl-CoA synthetase alpha subunit: SUCLG1; succinyl-CoA synthetase beta subunit: SUCLA2, SUCLG2.
Step 8: Succinate <=> Fumarate. Quinone + Succinate <=> Hydroquinone + Fumarate (R02164, EC 1.3.5.1). Catalysed by succinate dehydrogenase (ubiquinone) flavoprotein subunit: SDHA (281480); succinate dehydrogenase (ubiquinone) iron-sulfur subunit: SDHB (286840); succinate dehydrogenase (ubiquinone) cytochrome b560 subunit: SDHC (327696); succinate dehydrogenase (ubiquinone) membrane anchor subunit: SDHD (281481).
Step 9: Fumarate <=> (S)-Malate. (S)-Malate <=> Fumarate + H2O (R01082, EC 4.2.1.2). Catalysed by fumarate hydratase, class II: FH (520260).
Step 10: (S)-Malate <=> Oxaloacetate. (S)-Malate + NAD+ <=> Oxaloacetate + NADH + H+ (R00342, EC 1.1.1.37). Catalysed by malate dehydrogenase: MDH1 (535182); malate dehydrogenase: MDH2 (281306).

Glycine cleavage system (module M00621, complete in this genome)
Step 1: Glycine + Lipoylprotein <=> [Protein]-S8-aminomethyldihydrolipoyllysine + CO2 (R03425, EC 1.4.4.2). Catalysed by glycine cleavage system P protein (glycine dehydrogenase): GLDC (507688).
Step 2: [Protein]-S8-aminomethyldihydrolipoyllysine + Tetrahydrofolate <=> Dihydrolipoylprotein + 5,10-Methylenetetrahydrofolate + Ammonia (R04125, EC 2.1.2.10). Catalysed by glycine cleavage system T protein (aminomethyltransferase): AMT (280719).
Step 3: Dihydrolipoylprotein => Lipoylprotein. Dihydrolipoylprotein + NAD+ <=> Lipoylprotein + NADH + H+ (R03815, EC 1.8.1.4). Catalysed by dihydrolipoyl dehydrogenase: DLD.
Step 4: From the substrate of step 2: Glycine + Tetrahydrofolate => Ammonia + 5,10-Methylenetetrahydrofolate. Glycine + Tetrahydrofolate + NAD+ <=> 5,10-Methylenetetrahydrofolate + Ammonia + CO2 + NADH + H+ (R01221, EC 1.4.1.27). Catalysed by glycine cleavage system P protein (glycine dehydrogenase): GLDC; dihydrolipoyl dehydrogenase: DLD; glycine cleavage system T protein (aminomethyltransferase): AMT; glycine cleavage system H protein: 101905887, 132346346, GCSH (317723), 614208, 787129.

Serine biosynthesis, glycerate-3P => serine (module M00020, complete in this genome)
Step 1: 3-Phospho-D-glycerate => 3-Phosphonooxypyruvate. 3-Phospho-D-glycerate + NAD+ <=> 3-Phosphonooxypyruvate + NADH + H+ (R01513, EC 1.1.1.95). Catalysed by D-3-phosphoglycerate dehydrogenase / 2-oxoglutarate reductase: PHGDH (505103).
Step 2: 3-Phosphonooxypyruvate => O-Phospho-L-serine. O-Phospho-L-serine + 2-Oxoglutarate <=> 3-Phosphonooxypyruvate + L-Glutamate (R04173, EC 2.6.1.52). Catalysed by phosphoserine aminotransferase: PSAT1 (533044).
Step 3: O-Phospho-L-serine => L-Serine. O-Phospho-L-serine + H2O <=> L-Serine + Orthophosphate (R00582, EC 3.1.3.3). Catalysed by phosphoserine phosphatase: PSPH (533630).

Propanoyl-CoA metabolism, propanoyl-CoA => succinyl-CoA (module M00741, complete in this genome)
Step 1: Propanoyl-CoA => (S)-Methylmalonyl-CoA. ATP + Propanoyl-CoA + HCO3- <=> ADP + Orthophosphate + (S)-Methylmalonyl-CoA (R01859, EC 6.4.1.3). Catalysed by propionyl-CoA carboxylase alpha subunit: PCCA (614302); propionyl-CoA carboxylase beta subunit: PCCB (515902).
Step 2: (S)-Methylmalonyl-CoA => (R)-Methylmalonyl-CoA. (R)-Methylmalonyl-CoA <=> (S)-Methylmalonyl-CoA (R02765, EC 5.1.99.1). Catalysed by methylmalonyl-CoA/ethylmalonyl-CoA epimerase: MCEE (508170).
Step 3: (R)-Methylmalonyl-CoA <=> Succinyl-CoA (R00833, EC 5.4.99.2). Catalysed by methylmalonyl-CoA mutase: MMUT (280871).

Reductive pentose phosphate cycle (Calvin cycle) (module M00165, partly present)
Step 1: CO2 + D-Ribulose 1,5-bisphosphate => 3-Phospho-D-glycerate. Reaction R00024. No gene is listed for this step.
Step 2: 3-Phospho-D-glycerate <=> 3-Phospho-D-glyceroyl phosphate. Reaction R01512 (PGK1, PGK2), as in step 7 of module M00001.
Step 3: 3-Phospho-D-glyceroyl phosphate <=> D-Glyceraldehyde 3-phosphate. Reaction R01061 (GAPDH, 616200), as in step 6 of module M00001.
Step 4: D-Glyceraldehyde 3-phosphate <=> Glycerone phosphate. Reaction R01015 (TPI1), as in step 5 of module M00001.
Step 5: D-Glyceraldehyde 3-phosphate + Glycerone phosphate <=> D-Fructose 1,6-bisphosphate. Reaction R01068 (ALDOC, ALDOA, ALDOB), as in step 4 of module M00001.
Step 6: D-Fructose 1,6-bisphosphate => D-Fructose 6-phosphate. D-Fructose 1,6-bisphosphate + H2O <=> D-Fructose 6-phosphate + Orthophosphate (R00762, EC 3.1.3.11). Catalysed by fructose-1,6-bisphosphatase I: FBP1 (513483), FBP2 (514066).
Step 7: D-Fructose 6-phosphate + D-Glyceraldehyde 3-phosphate <=> D-Erythrose 4-phosphate + D-Xylulose 5-phosphate. Reaction R01067 (TKT, TKTL1, TKTL2), as in step 8 of module M00004.
Step 8: D-Erythrose 4-phosphate + Glycerone phosphate => Sedoheptulose 1,7-bisphosphate. Sedoheptulose 1,7-bisphosphate <=> Glycerone phosphate + D-Erythrose 4-phosphate (R01829, EC 4.1.2.13). Catalysed by fructose-bisphosphate aldolase, class I: ALDOC, ALDOA, ALDOB.
Step 9: From the product of step 7: D-Erythrose 4-phosphate + D-Fructose 6-phosphate <=> Sedoheptulose 7-phosphate + D-Glyceraldehyde 3-phosphate. Reaction R08575 (TALDO1), as in step 7 of module M00004.
Step 10: From the product of step 8: Sedoheptulose 1,7-bisphosphate => Sedoheptulose 7-phosphate. Reaction R01845. No gene is listed for this step.
Step 11: Sedoheptulose 7-phosphate + D-Glyceraldehyde 3-phosphate <=> D-Ribose 5-phosphate + D-Xylulose 5-phosphate. Reaction R01641 (TKT, TKTL1, TKTL2), as in step 6 of module M00004.
Step 12: D-Ribose 5-phosphate <=> D-Ribulose 5-phosphate. Reaction R01056 (RPIA), as in step 5 of module M00004.
Step 13: From the product of step 11: D-Xylulose 5-phosphate <=> D-Ribulose 5-phosphate. Reaction R01529 (RPE), as in step 4 of module M00004.
Step 14: D-Ribulose 5-phosphate => D-Ribulose 1,5-bisphosphate. Reaction R01523. No gene is listed for this step.

Photorespiration (module M00532, partly present)
Step 1: D-Ribulose 1,5-bisphosphate => 2-Phosphoglycolate + 3-Phospho-D-glycerate. Reaction R03140. No gene is listed for this step.
Step 2: 2-Phosphoglycolate => Glycolate. 2-Phosphoglycolate + H2O <=> Glycolate + Orthophosphate (R01334, EC 3.1.3.18). Catalysed by phosphoglycolate phosphatase: PGP (538173).
Step 3: Glycolate + Oxygen <=> Glyoxylate + Hydrogen peroxide (R00475, EC 1.1.3.15). Catalysed by (S)-2-hydroxy-acid oxidase: HAO2 (509481).
Step 4: Hydrogen peroxide => Oxygen. 2 Hydrogen peroxide <=> Oxygen + 2 H2O (R00009, EC 1.11.1.6). Catalysed by catalase: CAT (531682).
Step 5: From the product of step 3: Glyoxylate + L-Glutamate => 2-Oxoglutarate + Glycine. Glycine + 2-Oxoglutarate <=> Glyoxylate + L-Glutamate (R00372, EC 2.6.1.44). Catalysed by alanine-glyoxylate transaminase / (R)-3-amino-2-methylpropionate-pyruvate transaminase: AGXT2 (521553); alanine-glyoxylate transaminase / serine-glyoxylate transaminase / serine-pyruvate transaminase: AGXT (789572).
  Alternative to step 5: Glyoxylate => Glycine. L-Alanine + Glyoxylate <=> Pyruvate + Glycine (R00369, EC 2.6.1.44). Catalysed by alanine-glyoxylate transaminase / (R)-3-amino-2-methylpropionate-pyruvate transaminase: AGXT2; alanine-glyoxylate transaminase / serine-glyoxylate transaminase / serine-pyruvate transaminase: AGXT.
Step 6: Glycine => L-Serine. 5,10-Methylenetetrahydrofolate + Glycine + H2O <=> Tetrahydrofolate + L-Serine (R00945, EC 2.1.2.1). Catalysed by glycine hydroxymethyltransferase: SHMT2 (507197), SHMT1 (509002).
Step 7: L-Serine + Glyoxylate <=> Hydroxypyruvate + Glycine (R00588, EC 2.6.1.45). Catalysed by alanine-glyoxylate transaminase / serine-glyoxylate transaminase / serine-pyruvate transaminase: AGXT.
Step 8: Hydroxypyruvate => D-Glycerate. Reaction R01388 or R01392. No gene is listed for this step.
Step 9: D-Glycerate => 3-Phospho-D-glycerate. Reaction R01514. No gene is listed for this step.
Step 10: From the product of step 7: Glycine => Ammonia. Reaction R01221 (GLDC, DLD, AMT, 101905887, 132346346, GCSH, 614208, 787129), as in step 4 of module M00621.

Malonate semialdehyde pathway, propanoyl-CoA => acetyl-CoA (module M00013, partly present)
Step 1: Propanoyl-CoA => Propenoyl-CoA. Electron-transferring flavoprotein + Propanoyl-CoA <=> Reduced electron-transferring flavoprotein + Propenoyl-CoA (R04432, EC 1.3.8.1). Catalysed by butyryl-CoA dehydrogenase: ACADS (511222). Alternatively: Propanoyl-CoA + Oxygen <=> Propenoyl-CoA + Hydrogen peroxide (R12356, EC 1.3.3.6). Catalysed by acyl-CoA oxidase: ACOX3 (510065), ACOX1 (513996).
Step 2: Propenoyl-CoA => 3-Hydroxypropionyl-CoA. 3-Hydroxypropionyl-CoA <=> Propenoyl-CoA + H2O (R03045, EC 4.2.1.17). Catalysed by enoyl-CoA hydratase: ECHS1 (281748).
Step 3: 3-Hydroxypropionyl-CoA => 3-Hydroxypropanoate. 3-Hydroxypropanoate + CoA <=> 3-Hydroxypropionyl-CoA + H2O (R03158, EC 3.1.2.4). Catalysed by 3-hydroxyisobutyryl-CoA hydrolase: HIBCH (535883).
Step 4: 3-Hydroxypropanoate => 3-Oxopropanoate. Reaction R01608. No gene is listed for this step.
Step 5: 3-Oxopropanoate => Acetyl-CoA. 3-Oxopropanoate + CoA + NAD+ <=> Acetyl-CoA + CO2 + NADH + H+ (R00705, EC 1.2.1.18, 1.2.1.27). Catalysed by malonate-semialdehyde dehydrogenase (acetylating) / methylmalonate-semialdehyde dehydrogenase: ALDH6A1 (327692). Alternatively: 3-Oxopropanoate + CoA + NADP+ <=> Acetyl-CoA + CO2 + NADPH + H+ (R00706, EC 1.2.1.18). Catalysed by malonate-semialdehyde dehydrogenase (acetylating) / methylmalonate-semialdehyde dehydrogenase: ALDH6A1.

C4-dicarboxylic acid cycle, NAD - malic enzyme type (module M00171, partly present)
Step 1: Phosphoenolpyruvate => Oxaloacetate. Reaction R00345. No gene is listed for this step.
Step 2: Oxaloacetate <=> L-Aspartate. L-Aspartate + 2-Oxoglutarate <=> Oxaloacetate + L-Glutamate (R00355, EC 2.6.1.1). Catalysed by aspartate aminotransferase, cytoplasmic: GOT1 (281206), GOT1L1 (507913); aspartate aminotransferase, mitochondrial: GOT2 (286886).
Step 3: L-Aspartate <=> Oxaloacetate. Reaction R00355 (GOT1, GOT1L1, GOT2), as in step 2 of module M00171.
Step 4: Oxaloacetate <=> (S)-Malate. Reaction R00342 (MDH1, MDH2), as in step 10 of module M00009.
Step 5: (S)-Malate <=> Pyruvate. (S)-Malate + NAD+ <=> Pyruvate + CO2 + NADH + H+ (R00214, EC 1.1.1.38). Catalysed by malate dehydrogenase (oxaloacetate-decarboxylating): ME2 (507817).
Step 6: Pyruvate <=> L-Alanine. L-Alanine + 2-Oxoglutarate <=> Pyruvate + L-Glutamate (R00258, EC 2.6.1.2). Catalysed by alanine transaminase: GPT (539188), GPT2 (618400).
Step 7: L-Alanine <=> Pyruvate. Reaction R00258 (GPT, GPT2), as in step 6 of module M00171.
Step 8: Pyruvate => Phosphoenolpyruvate. Reaction R00206. No gene is listed for this step.

Further reactions
  Crotonoyl-CoA <=> (S)-3-Hydroxybutanoyl-CoA. (S)-3-Hydroxybutanoyl-CoA <=> Crotonoyl-CoA + H2O (R03026, EC 4.2.1.17). Catalysed by enoyl-CoA hydratase: ECHS1.
  Acetoacetyl-CoA <=> Acetyl-CoA. 2 Acetyl-CoA <=> CoA + Acetoacetyl-CoA (R00238, EC 2.3.1.9). Catalysed by acetyl-CoA C-acetyltransferase: ACAT1 (511082), ACAT2 (512044).
  (2S)-Ethylmalonyl-CoA <=> (2R)-Ethylmalonyl-CoA (R09979, EC 5.1.99.1). Catalysed by methylmalonyl-CoA/ethylmalonyl-CoA epimerase: MCEE.
  Pyruvate => Oxaloacetate. ATP + Pyruvate + HCO3- <=> ADP + Orthophosphate + Oxaloacetate (R00344, EC 6.4.1.1). Catalysed by pyruvate carboxylase: PC (338471).
  D-Glycerate => 2-Phospho-D-glycerate. D-Glycerate + ATP <=> 2-Phospho-D-glycerate + ADP (R08572, EC 2.7.1.165). Catalysed by glycerate 2-kinase: GLYCTK (507949).
  Acetate => Acetyl-CoA. ATP + Acetate + CoA <=> AMP + Diphosphate + Acetyl-CoA (R00235, EC 6.2.1.1). Catalysed by acetyl-CoA synthetase: ACSS1 (282873), ACSS2 (506459).
  Glycerone => Glycerone phosphate. ATP + Glycerone <=> ADP + Glycerone phosphate (R01011, EC 2.7.1.29). Catalysed by triose/dihydroxyacetone kinase / FAD-AMP lyase (cyclizing): TKFC (512373).
  (S)-Malate <=> Pyruvate + CO2. (S)-Malate + NADP+ <=> Pyruvate + CO2 + NADPH + H+ (R00216, EC 1.1.1.40). Catalysed by malate dehydrogenase (oxaloacetate-decarboxylating)(NADP+): ME3 (525813), ME1 (540985).
  D-Ribose 5-phosphate <=> 5-Phospho-alpha-D-ribose 1-diphosphate. ATP + D-Ribose 5-phosphate <=> AMP + 5-Phospho-alpha-D-ribose 1-diphosphate (R01049, EC 2.7.6.1). Catalysed by ribose-phosphate pyrophosphokinase: PRPS1L1 (504248), PRPS2 (537688), PRPS1 (781227).
  2-Oxoglutarate <=> L-Glutamate. L-Glutamate + NADP+ + H2O <=> 2-Oxoglutarate + Ammonia + NADPH + H+ (R00248, EC 1.4.1.3). Catalysed by glutamate dehydrogenase (NAD(P)+): GLUD1 (281785).
  Pyruvate => Acetyl-CoA. Pyruvate + CoA + NAD+ <=> Acetyl-CoA + CO2 + NADH + H+ (R00209, EC 1.2.1.104). Catalysed by pyruvate dehydrogenase E1 component subunit alpha: PDHA1 (407109), PDHA2 (768012); pyruvate dehydrogenase E1 component subunit beta: PDHB (613610); dihydrolipoyl dehydrogenase: DLD; pyruvate dehydrogenase E2 component (dihydrolipoyllysine-residue acetyltransferase): DLAT (512723).
  Butanoyl-CoA => Crotonoyl-CoA. Butanoyl-CoA + FAD <=> FADH2 + Crotonoyl-CoA (R01175, EC 1.3.3.6, 1.3.8.1). Catalysed by acyl-CoA oxidase: ACOX3, ACOX1; butyryl-CoA dehydrogenase: ACADS.
  2-Oxoglutarate => Succinyl-CoA. 2-Oxoglutarate + CoA + NAD+ <=> Succinyl-CoA + CO2 + NADH + H+ (R08549, EC 1.2.1.105). Catalysed by 2-oxoglutarate dehydrogenase E1 component: 132342072, OGDHL, OGDH; dihydrolipoyl dehydrogenase: DLD; 2-oxoglutarate dehydrogenase E2 component (dihydrolipoamide succinyltransferase): DLST.
  alpha-D-Glucose 6-phosphate <=> beta-D-Fructose 6-phosphate (R02740, EC 5.3.1.9). Catalysed by glucose-6-phosphate isomerase: GPI.
  L-Serine => Ammonia + Pyruvate. L-Serine <=> Pyruvate + Ammonia (R00220, EC 4.3.1.17, 4.3.1.19). Catalysed by L-serine/L-threonine ammonia-lyase: SDS (514346), SDSL (516783).
  Ammonia => Carbamoyl phosphate. 2 ATP + Ammonia + CO2 + H2O <=> 2 ADP + Orthophosphate + Carbamoyl phosphate (R00149, EC 6.3.4.16). Catalysed by carbamoyl-phosphate synthase (ammonia): CPS1 (510506).
  D-Gluconic acid => 6-Phospho-D-gluconate. ATP + D-Gluconic acid <=> ADP + 6-Phospho-D-gluconate (R01737, EC 2.7.1.12). Catalysed by gluconokinase: IDNK (100297815).
  Formaldehyde => Formate. S-Formylglutathione + H2O <=> Formate + Glutathione (R00527, EC 3.1.2.12). Catalysed by S-formylglutathione hydrolase: ESD (535653).
  Formaldehyde => Formate. S-(Hydroxymethyl)glutathione + NAD+ <=> S-Formylglutathione + NADH + H+ (R06983, EC 1.1.1.284). Catalysed by S-(hydroxymethyl)glutathione dehydrogenase / alcohol dehydrogenase: ADH5 (505515).
  D-Glucono-1,5-lactone => D-Gluconic acid. D-Glucono-1,5-lactone + H2O <=> D-Gluconic acid (R01519, EC 3.1.1.17). Catalysed by gluconolactonase: RGN (280910).

Modules complete in this genome
  Serine biosynthesis, glycerate-3P => serine (M00020)
  Citrate cycle, first carbon oxidation, oxaloacetate => 2-oxoglutarate (M00010)
  Citrate cycle, second carbon oxidation, 2-oxoglutarate => oxaloacetate (M00011)
  Glycolysis, core module involving three-carbon compounds (M00002)
  Pentose phosphate pathway (Pentose phosphate cycle) (M00004)
  PRPP biosynthesis, ribose-5P => PRPP (M00005)
  Pentose phosphate pathway, oxidative phase, glucose-6P => ribulose-5P (M00006)
  Glycolysis (Embden-Meyerhof pathway), glucose => pyruvate (M00001)
  Pentose phosphate pathway, non-oxidative phase, fructose-6P => ribose-5P (M00007)
  Citrate cycle (TCA cycle, Krebs cycle) (M00009)
  Propanoyl-CoA metabolism, propanoyl-CoA => succinyl-CoA (M00741)
  Glycine cleavage system (M00621)
  Pyruvate oxidation, pyruvate => acetyl-CoA (M00307)
